KBase model GCF_000092585.1: Vitamin B6 metabolism
Organism: Mycoplasmoides gallisepticum str. R(low)
3 reactions and 1 gene.
The model file names no subsystems; reactions are grouped by the subsystem or pathway that their identifiers have in BiGG, VMH, KEGG or MetaCyc, so a group may be only a fragment of its pathway.

reaction | equation | compartment | EC | gene rule | PMID
rxn01331_c0: D-erythrose 4-phosphate:NAD+ oxidoreductase | H2O + NAD + D-Erythrose4-phosphate → NADH + 2 H+ + 4-Phosphoerythronate | cytosol | 1.2.1.72 | MGA_RS01840 | -
rxn05144_c0: Pyridoxal 5-phosphate synthase | L-Glutamine + Glyceraldehyde3-phosphate + D-Ribulose5-phosphate → 3 H2O + Phosphate + Pyridoxal phosphate + L-Glutamate + H+ | cytosol | - | - | -
rxn04071_c0: pyridoxamine:2-oxoglutarate aminotransferase | 2-Oxoglutarate + PM → D-Glutamate + Pyridoxal | cytosol | 2.6.1.54 | - | -